AGORA2 Acinetobacter baumannii Naval 78, a genome-scale metabolic model of Acinetobacter baumannii Naval 78: subsystems with one or two reactions

Polycyclic aromatic hydrocarbon degradation
- 1-Hydroxy-2-naphthoate + 2 H+ + NADH + O2 -> 1,2-Naphthalenediol + CO2 + H2O + NAD+ in the cytosol. Salicylate hydroxylase (EC 1.14.13.1), encoded by ACINNAV78_RS22410.
- H+ + NADH + O2 + Salicylic acid, o-Hydroxybenzoic acid -> Catechol + CO2 + H2O + NAD+ in the cytosol. salicylate,NADH:oxygen oxidoreductase (1-hydroxylating, decarboxylating) (EC 1.14.13.1), encoded by ACINNAV78_RS22410.

Carbon fixation pathways in prokaryotes
- 3-hydroxypropanoyl-CoA(4-) <-> H2O + acryloyl-CoA(4-) in the cytosol. 3-Hydroxypropionyl-CoA hydro-lyase, encoded by ACINNAV78_RS17940 or ACINNAV78_RS09475 or ACINNAV78_RS05750 or ACINNAV78_RS22970 or ACINNAV78_RS08235 or ACINNAV78_RS19235.

Aminobenzoate degradation
- 4-nitrophenyl phosphate(2-) + H2O -> H+ + phosphate + 4-Hydroxynitrobenzene, p-Nitrophenol in the cytosol. 4-Nitrophenyl phosphate phosphohydrolase (EC 3.1.3.1, 3.1.3.2, 3.1.3.41), encoded by ACINNAV78_RS18720.

Phosphonate and phosphinate metabolism
- (2-Aminoethyl)phosphonate + Pyruvate -> L-alanine + Phosphonoacetaldehyde in the cytosol. 2 aminoethylphosphonate pyruvate transaminase (EC 2.6.1.37), encoded by ACINNAV78_RS22940.

Ascorbate and aldarate metabolism
- L-Arabinonate <-> 2-Dehydro-3-deoxy-L-pentonate + H2O in the cytosol. L-Arabinonate hydro-lyase (EC 4.2.1.25), encoded by ACINNAV78_RS23580.

Nucleotide sugar metabolism
- dTTP + D-Glucose 1-phosphate + H+ -> dTDP-glucose(2-) + Diphosphate in the cytosol. Glucose-1-Phosphate Thymidylyltransferase (EC 2.7.7.24), no gene assigned.
- dTDP-glucose(2-) -> dTDP-4-dehydro-6-deoxy-alpha-D-glucose(2-) + H2O in the cytosol. DTDPglucose 4, 6-Dehydratase (EC 4.2.1.46), no gene assigned.

Galactose metabolism
- D-Glucose 1-phosphate + H+ + UTP <-> Diphosphate + UDPglucose in the cytosol. UTP-Glucose-1-Phosphate Uridylyltransferase (EC 2.7.7.9), encoded by ACINNAV78_RS08420.
- UDPglucose <-> UDP-D-galactose(2-) in the cytosol. UDPglucose 4-Epimerase (EC 5.1.3.2), encoded by ACINNAV78_RS07030 or ACINNAV78_RS08405.

tRNA Charging
- L-Glutamyl-tRNA(Glu) + H+ + NADPH -> L-Glutamate 1-semialdehyde + NADP+ + tRNA (Glu) in the cytosol. glutamyl-tRNA reductase (EC 1.2.1.70), encoded by ACINNAV78_RS16365.
- ATP + L-glutamate + tRNA (Glu) -> AMP + L-Glutamyl-tRNA(Glu) + Diphosphate in the cytosol. Glutamyl-tRNA synthetase (EC 6.1.1.17), encoded by ACINNAV78_RS12535.

Miscellaneous
- CO2 + H2O <-> H+ + Bicarbonate in the cytosol. Carboxylic Acid Dissociation (EC 4.2.1.1), encoded by ACINNAV78_RS12430 or ACINNAV78_RS05960.

Biosynthesis of siderophore group nonribosomal peptides
- H2O + Isochorismate -> 2,3-Dihydro-2,3-dihydroxybenzoate + Pyruvate in the cytosol. isochorismatase (EC 3.3.2.1), encoded by ACINNAV78_RS22180.

Transport, extracellular
- H+ + Indolepyruvate <-> CO2 + indol-3-ylacetaldehyde in the cytosol. Indole-3-pyruvate decarboxylase (EC 4.1.1.43, 4.1.1.74), encoded by ACINNAV78_RS15880.

Aminophosphonate metabolism
- H2O + Phosphonoacetaldehyde -> Acetaldehyde + phosphate in the cytosol. phosphonoacetaldehyde hydrolase (EC 3.11.1.1), encoded by ACINNAV78_RS22945.

Oxidative phosphorylation
- H2O + Diphosphate -> H+ + 2 phosphate in the cytosol. Inorganic Diphosphatase (EC 3.6.1.1), encoded by ACINNAV78_RS17195.